Valine, leucine, and isoleucine metabolism in an organism or community that the file does not name
Subsystem of 364_or_mb1_mdr_rdr_dp_mb2_lib_bz_fix (JorgeAEP/JorgeEspejel_MasterThesis), a genome-scale metabolic model of an organism or community that the file does not name. It holds 23 reactions and 20 genes.
The model file names no subsystems; reactions are grouped by the subsystem or pathway that their identifiers have in BiGG, VMH, KEGG or MetaCyc, so a group may be only a fragment of its pathway.

- (S)-3-Hydroxyisobutyryl-CoA + H2O -> 3-Hydroxy-2-methylpropanoate + CoA + H+ in the cytosol. 3-hydroxyisobutyryl-CoA hydrolase (EC 3.1.2.4), encoded by POLKBP_03757.
- 3-Hydroxy-2-methylpropanoate + NAD+ -> H+ + (S)-Methylmalonate semialdehyde + NADH in the cytosol. 3-hydroxyisobutyrate dehydrogenase (EC 1.1.1.35), encoded by POLKBP_03758.
- L-Alanine + (S)-Methylmalonate semialdehyde <-> L-3-Amino-isobutanoate + Pyruvate in the cytosol. L 3 aminoisobutyrate transaminase, encoded by POLKBP_00989.
- 2-Oxobutanoate + H+ + Pyruvate -> (S)-2-Aceto-2-hydroxybutanoate + CO2 in the cytosol. 2-aceto-2-hydroxybutanoate synthase (EC 2.2.1.6), encoded by POLKBP_02745.
- (S)-2-Aceto-2-hydroxybutanoate + H+ + NADPH <-> (R)-2,3-Dihydroxy-3-methylpentanoate + NADP+ in the cytosol. Ketol-acid reductoisomerase (2-Acetolactate) (EC 1.1.1.86), encoded by POLKBP_02744.
- (R)-2,3-Dihydroxy-3-methylpentanoate -> (S)-3-Methyl-2-oxopentanoate + H2O in the cytosol. Dihydroxy-acid dehydratase (2,3-dihydroxy-3-methylpentanoate) (EC 4.2.1.9), encoded by POLKBP_03244.
- 2-Oxoglutarate + L-Isoleucine <-> (S)-3-Methyl-2-oxopentanoate + L-Glutamate in the cytosol. Isoleucine transaminase (EC 2.6.1.42), encoded by POLKBP_00386 or POLKBP_00823.
- 2-Oxoglutarate + L-Leucine <-> 4-Methyl-2-oxopentanoate + L-Glutamate in the cytosol. Leucine transaminase (EC 2.6.1.42, 2.6.1.6, 2.6.1.67), encoded by POLKBP_00386 or POLKBP_00823.
- H2O + L-Leucine + NAD+ <-> 4-Methyl-2-oxopentanoate + H+ + NADH + Ammonium in the cytosol. L leucine dehydrogenase (EC 1.4.1.9), encoded by POLKBP_02381.
- 2-Oxoglutarate + L-Valine <-> 3-Methyl-2-oxobutanoate + L-Glutamate in the cytosol. Valine transaminase (EC 2.6.1.42, 2.6.1.6), encoded by POLKBP_00386 or POLKBP_00823.
- 3-Methyl-2-oxobutanoate + Acetyl-CoA + H2O -> 3-Carboxy-3-hydroxy-4-methylpentanoate + CoA + H+ in the cytosol. 2-isopropylmalate synthase (EC 2.3.3.13), encoded by POLKBP_02748.
- 2-Isopropylmaleate + H2O <-> 3-Carboxy-3-hydroxy-4-methylpentanoate in the cytosol. 2-isopropylmalate hydratase (EC 4.2.1.33), encoded by POLKBP_02750 or POLKBP_02751 or (POLKBP_02750 and POLKBP_02751).
- H2O + NAD+ + L-Valine <-> 3-Methyl-2-oxobutanoate + H+ + NADH + Ammonium in the cytosol. Valine dehydrogenase (EC 1.4.1.23, 1.4.1.9), encoded by POLKBP_02381.
- 3-Methyl-2-oxobutanoate + L-Alanine <-> Pyruvate + L-Valine in the cytosol. Valine-pyruvate aminotransferase (EC 2.6.1.66), encoded by POLKBP_00163 or POLKBP_02900.
- H+ + 2 Pyruvate -> (S)-2-Acetolactate + CO2 in the cytosol. Acetolactate synthase (EC 2.2.1.6), encoded by POLKBP_01656 or POLKBP_02745.
- (R)-2,3-Dihydroxy-3-methylbutanoate + NADP+ <-> (S)-2-Acetolactate + H+ + NADPH in the cytosol. Ketol-acid reductoisomerase (2,3-dihydroxy-3-methylbutanoate) (EC 1.1.1.383, 1.1.1.86), encoded by POLKBP_02744.
- 2 Isobutyryl-CoA + O2 -> 2 2-Methylprop-2-enoyl-CoA + 2 H2O in the cytosol. Acyl CoA dehydrogenase  isobutyryl CoA (EC 1.3.99.2), encoded by POLKBP_01999.
- 3-Carboxy-2-hydroxy-4-methylpentanoate + NAD+ -> 3-Carboxy-4-methyl-2-oxopentanoate + H+ + NADH in the cytosol. 3-isopropylmalate dehydrogenase (EC 1.1.1.85), encoded by POLKBP_00496 or POLKBP_02752.
- 3-Carboxy-4-methyl-2-oxopentanoate + H+ -> 4-Methyl-2-oxopentanoate + CO2 in the cytosol. 2-Oxo-4-methyl-3-carboxypentanoate decarboxylation (EC 1.1.1.85), encoded by POLKBP_00496 (can also be spontaneous).
- 3-Carboxy-2-hydroxy-4-methylpentanoate <-> 2-Isopropylmaleate + H2O in the cytosol. 3-isopropylmalate dehydratase (EC 4.2.1.33), encoded by POLKBP_02750 or POLKBP_02751 or (POLKBP_02750 and POLKBP_02751).
- FAD + 2-methylbutanoyl-CoA -> FADH2 + 4 H+ + Trans-2-Methylbut-2-enoyl-CoA in the cytosol. MB2CFO, encoded by POLKBP_01999.
- L-Threonine -> 2-Oxobutanoate + Ammonium in the cytosol. L-threonine deaminase (EC 4.3.1.19), encoded by POLKBP_02747 or POLKBP_03231.
- 2-Oxobutanoate + Hydroxy ethyl Thiamin diphosphate -> (S)-2-Aceto-2-hydroxybutanoate + Thiamine diphosphate in the cytosol. Isoleucine biosynthesi step i, encoded by POLKBP_02745.